A KEGG organism pathway
Organism: Wolbachia endosymbiont of Wiebesia pumilae (Prokaryotes > Bacteria > Alphaproteobacteria > Wolbachia)
Derived from the reference map by orthology, which does not show that the pathway is active here.
Only part of this genome's gene assignments is listed here.

Genes
  HUB92_04995: dihydrofolate reductase [K00287; EC 1.5.1.3]
  HUB92_04100: serine hydroxymethyltransferase [K00600; EC 2.1.2.1]

This pathway is Folate transport and metabolism - Wolbachia endosymbiont of Wiebesia pumilae.
KEGG pathway wew04981
Class: Organismal Systems > Digestive system
